Tetracycline biosynthesis in Xylella fastidiosa (strain GB514)
Subsystem of Path2Models BMID000000142089, a genome-scale metabolic model of Xylella fastidiosa (strain GB514). It holds 1 reaction and 4 genes.
The model assigns no subsystems; reactions are grouped by the KEGG pathway of their KEGG reaction, so a group may be only a fragment of its pathway. Arrows are two-way because the pipeline did not curate directions.

1. Acetyl-CoA:carbon-dioxide ligase (ADP-forming) (MNXR358_i), EC 6.4.1.2
   H(+) + malonyl-CoA(5-) + ADP + phosphate <-> acetyl-CoA(4-) + ATP + bicarbonate  (intracellular)
   Genes: XFLM_05420 or XFLM_05425 or XFLM_06115 or XFLM_09015
   KEGG R00742